One subsystem of AGORA2 Sarcina nov ERR1203932, a genome-scale metabolic model of Sarcina nov ERR1203932, version 2.01: 54 reactions and 25 genes.

1. 2,3-Cyclic UMP 3-nucleotidohydrolase, EC 3.1.4.16
   2,3-cyclic UMP(1-) + Water -> 3-UMP(2-) + proton  (cytosol)
   Genes: ERR1203932.contigs.RAST.CDS.2360 or ERR1203932.contigs.RAST.CDS.2572 or ERR1203932.contigs.RAST.CDS.2573

2. 2,3-Cyclic CMP 3-nucleotidohydrolase, EC 3.1.4.16
   2,3-Cyclic CMP + Water -> 3-cmp + proton  (cytosol)
   Genes: ERR1203932.contigs.RAST.CDS.2572 or ERR1203932.contigs.RAST.CDS.2360 or ERR1203932.contigs.RAST.CDS.2573

3. 2,3-Cyclic AMP 3-nucleotidohydrolase, EC 3.1.4.16
   2,3-Cyclic AMP + Water -> 3-AMP(2-) + proton  (cytosol)
   Genes: ERR1203932.contigs.RAST.CDS.2573 or ERR1203932.contigs.RAST.CDS.2572 or ERR1203932.contigs.RAST.CDS.2360

4. 2,3-Cyclic GMP 3-nucleotidohydrolase, EC 3.1.4.16
   2,3-Cyclic GMP + Water -> 3-GMP + proton  (cytosol)
   Genes: ERR1203932.contigs.RAST.CDS.2573 or ERR1203932.contigs.RAST.CDS.2360 or ERR1203932.contigs.RAST.CDS.2572

5. Adenylate Kinase, EC 2.7.4.3
   AMP + ATP <-> 2 ADP  (cytosol)
   Genes: ERR1203932.contigs.RAST.CDS.1125

6. adenylate kinase (Inorganic triphosphate), EC 2.7.4.3
   AMP + triphosphate(5-) <-> ADP + Diphosphate  (cytosol)
   Genes: ERR1203932.contigs.RAST.CDS.1125

7. ADPribose Diphosphatase, EC 3.6.1.13
   ADPribose + Water -> AMP + 2 proton + alpha-D-Ribose 5-phosphate  (cytosol)
   Genes: ERR1203932.contigs.RAST.CDS.2709

8. Adenylosuccinate Synthase, EC 6.3.4.4
   L-aspartate + GTP + IMP -> N6-(1,2-Dicarboxyethyl)-AMP + GDP + 2 proton + hydrogenphosphate  (cytosol)
   Genes: ERR1203932.contigs.RAST.CDS.612

9. 3, 5-Bisphosphate Nucleotidase, EC 3.1.3.7, 3.1.3.97
   Water + adenosine 3,5-bismonophosphate(4-) -> AMP + hydrogenphosphate  (cytosol)

10. ATPcytidine 5-Phosphotransferase, EC 2.7.1.213, 2.7.1.48
   ATP + Cytidine -> ADP + CMP + proton  (cytosol)
   Genes: ERR1203932.contigs.RAST.CDS.2749 or ERR1203932.contigs.RAST.CDS.1452

11. cytidine kinase (GTP), EC 2.7.1.213, 2.7.1.48
   Cytidine + GTP -> CMP + GDP + proton  (cytosol)
   Genes: ERR1203932.contigs.RAST.CDS.2749 or ERR1203932.contigs.RAST.CDS.1452

12. Cytidylate Kinase (CMP), EC 2.7.4.14, 2.7.4.25
   ATP + CMP <-> ADP + CDP  (cytosol)
   Genes: ERR1203932.contigs.RAST.CDS.2227

13. Nucleoside-Diphosphate Kinase (ATP:CDP), EC 2.7.4.6
   ATP + CDP <-> ADP + CTP  (cytosol)
   Genes: ERR1203932.contigs.RAST.CDS.2552

14. ribonucleoside-triphosphate reductase (CTP), EC 1.17.4.2
   CTP + Reduced thioredoxin -> dCTP + Water + Oxidized thioredoxin  (cytosol)
   Genes: ERR1203932.contigs.RAST.CDS.1854 or ERR1203932.contigs.RAST.CDS.932

15. Nucleoside-Diphosphate Kinase (ATP:dCDP), EC 2.7.4.6
   ATP + dCDP <-> ADP + dCTP  (cytosol)
   Genes: ERR1203932.contigs.RAST.CDS.2552

16. Ribonucleoside-Diphosphate Reductase (CDP), EC 1.17.4.1
   CDP + Reduced thioredoxin -> dCDP + Water + Oxidized thioredoxin  (cytosol)
   Genes: ERR1203932.contigs.RAST.CDS.1101 or ERR1203932.contigs.RAST.CDS.1102

17. Cytidylate Kinase (dCMP), EC 2.7.4.13, 2.7.4.14, 2.7.4.25
   ATP + dCMP <-> ADP + dCDP  (cytosol)
   Genes: ERR1203932.contigs.RAST.CDS.2227

18. Deoxyuridine Kinase (ATP:Deoxyuridine), EC 2.7.1.145, 2.7.1.21
   ATP + Deoxyuridine -> ADP + dUMP + proton  (cytosol)
   Genes: ERR1203932.contigs.RAST.CDS.287

19. Deoxyuridine Phosphorylase, EC 2.4.2.1, 2.4.2.2, 2.4.2.3, 2.4.2.4
   Deoxyuridine + hydrogenphosphate <-> 2-Deoxy-D-ribose 1-phosphate + uracil  (cytosol)
   Genes: (ERR1203932.contigs.RAST.CDS.944 or ERR1203932.contigs.RAST.CDS.827 or ERR1203932.contigs.RAST.CDS.1346) or ERR1203932.contigs.RAST.CDS.2712

20. IMP Dehydrogenase, EC 1.1.1.205
   Water + IMP + Nicotinamide adenine dinucleotide -> proton + Nicotinamide adenine dinucleotide - reduced + Xanthosine 5-phosphate  (cytosol)
   Genes: ERR1203932.contigs.RAST.CDS.1014

21. GMP Synthase, EC 6.3.5.2
   ATP + L-glutamine + Water + Xanthosine 5-phosphate -> AMP + L-glutamate + GMP + 2 proton + Diphosphate  (cytosol)

22. Guanylate Kinase (GMP:ATP), EC 2.7.4.8
   ATP + GMP <-> ADP + GDP  (cytosol)
   Genes: ERR1203932.contigs.RAST.CDS.123 or ERR1203932.contigs.RAST.CDS.2771

23. guanylate kinase (GMPdATP), EC 2.7.4.8
   dATP + GMP <-> dADP + GDP  (cytosol)
   Genes: ERR1203932.contigs.RAST.CDS.2771 or ERR1203932.contigs.RAST.CDS.123

24. Nucleoside-Diphosphate Kinase (ATP:dADP), EC 2.7.4.6
   ATP + dADP <-> ADP + dATP  (cytosol)
   Genes: ERR1203932.contigs.RAST.CDS.2552

25. ATP:AMP Phosphotransferase Ec:2.7.4.11
   ATP + dAMP(2-) <-> ADP + dADP  (cytosol)
   Genes: ERR1203932.contigs.RAST.CDS.1125

26. 5-Nucleotidase (GMP), EC 3.1.3.5
   GMP + Water -> Guanosine + hydrogenphosphate  (cytosol)
   Genes: ERR1203932.contigs.RAST.CDS.2573 or ERR1203932.contigs.RAST.CDS.2572

27. 5-Nucleotidase (XMP), EC 3.1.3.5
   Water + Xanthosine 5-phosphate -> hydrogenphosphate + xanthosine  (cytosol)
   Genes: ERR1203932.contigs.RAST.CDS.2572 or ERR1203932.contigs.RAST.CDS.2573

28. Purine-Nucleoside Phosphorylase (Xanthosine), EC 2.4.2.-, 2.4.2.1
   hydrogenphosphate + xanthosine <-> alpha-D-Ribose 1-phosphate + Xanthine  (cytosol)
   Genes: ERR1203932.contigs.RAST.CDS.944 or ERR1203932.contigs.RAST.CDS.827 or ERR1203932.contigs.RAST.CDS.1346

29. Purine-Nucleoside Phosphorylase (Adenosine), EC 2.4.2.1
   Adenosine + hydrogenphosphate <-> Adenine + alpha-D-Ribose 1-phosphate  (cytosol)
   Genes: ERR1203932.contigs.RAST.CDS.827 or ERR1203932.contigs.RAST.CDS.1346 or ERR1203932.contigs.RAST.CDS.944

30. Nucleoside-Diphosphate Kinase (ATP:GDP), EC 2.7.4.6
   ATP + GDP <-> ADP + GTP  (cytosol)
   Genes: ERR1203932.contigs.RAST.CDS.2552

31. Nucleoside-Diphosphate Kinase (ATP:UDP), EC 2.7.4.6
   ATP + UDP <-> ADP + UTP  (cytosol)
   Genes: ERR1203932.contigs.RAST.CDS.2552

32. CTP Synthase (NH3), EC 6.3.4.2
   ATP + Ammonium + UTP -> ADP + CTP + 2 proton + hydrogenphosphate  (cytosol)
   Genes: ERR1203932.contigs.RAST.CDS.283

33. UTPcytidine 5-phosphotransferase, EC 2.7.1.48
   Cytidine + UTP -> CMP + proton + UDP  (cytosol)
   Genes: ERR1203932.contigs.RAST.CDS.2749 or ERR1203932.contigs.RAST.CDS.1452

34. ribonucleoside-triphosphate reductase (UTP), EC 1.17.4.2
   Reduced thioredoxin + UTP -> dUTP + Water + Oxidized thioredoxin  (cytosol)
   Genes: ERR1203932.contigs.RAST.CDS.1854 or ERR1203932.contigs.RAST.CDS.932

35. Nucleoside-Diphosphate Kinase (ATP:dUDP), EC 2.7.4.6
   ATP + dUDP <-> ADP + dUTP  (cytosol)
   Genes: ERR1203932.contigs.RAST.CDS.2552

36. 5-Nucleotidase (AMP), EC 3.1.3.5
   AMP + Water -> Adenosine + hydrogenphosphate  (cytosol)
   Genes: ERR1203932.contigs.RAST.CDS.2573 or ERR1203932.contigs.RAST.CDS.2572

37. Ribonucleoside-Diphosphate Reductase (ADP), EC 1.17.4.1
   ADP + Reduced thioredoxin -> dADP + Water + Oxidized thioredoxin  (cytosol)
   Genes: ERR1203932.contigs.RAST.CDS.1101 or ERR1203932.contigs.RAST.CDS.1102

38. Ribonucleoside-Diphosphate Reductase (GDP), EC 1.17.4.1
   GDP + Reduced thioredoxin -> dGDP + Water + Oxidized thioredoxin  (cytosol)
   Genes: ERR1203932.contigs.RAST.CDS.1101 or ERR1203932.contigs.RAST.CDS.1102

39. Deoxyguanylate Kinase (dGMP:ATP), EC 2.7.4.12, 2.7.4.13, 2.7.4.8
   ATP + dGMP <-> ADP + dGDP  (cytosol)
   Genes: ERR1203932.contigs.RAST.CDS.123 or ERR1203932.contigs.RAST.CDS.2771

40. Nucleoside-Diphosphate Kinase (ATP:dGDP), EC 2.7.4.6
   ATP + dGDP <-> ADP + dGTP  (cytosol)
   Genes: ERR1203932.contigs.RAST.CDS.2552

41. Ribonucleoside-Diphosphate Reductase (UDP), EC 1.17.4.1
   Reduced thioredoxin + UDP -> dUDP + Water + Oxidized thioredoxin  (cytosol)
   Genes: ERR1203932.contigs.RAST.CDS.1101 or ERR1203932.contigs.RAST.CDS.1102

42. ribonucleoside-triphosphate reductase (ATP), EC 1.17.4.2
   ATP + Reduced thioredoxin -> dATP + Water + Oxidized thioredoxin  (cytosol)
   Genes: ERR1203932.contigs.RAST.CDS.1854 or ERR1203932.contigs.RAST.CDS.932

43. ribonucleoside-triphosphate reductase (GTP), EC 1.17.4.2
   GTP + Reduced thioredoxin -> dGTP + Water + Oxidized thioredoxin  (cytosol)
   Genes: ERR1203932.contigs.RAST.CDS.932 or ERR1203932.contigs.RAST.CDS.1854

44. Thymidine Kinase (ATP:Thymidine), EC 2.7.1.145, 2.7.1.21
   ATP + Thymidine -> ADP + dTMP + proton  (cytosol)
   Genes: ERR1203932.contigs.RAST.CDS.287

45. DTMP Kinase, EC 2.7.4.12, 2.7.4.13, 2.7.4.9
   ATP + dTMP -> ADP + dTDP  (cytosol)

46. Nucleoside-Diphosphate Kinase (ATP:dTDP), EC 2.7.4.6
   ATP + dTDP <-> ADP + dTTP  (cytosol)
   Genes: ERR1203932.contigs.RAST.CDS.2552

47. uridylate kinase (UMP), EC 2.7.4.22
   ATP + UMP -> ADP + UDP  (cytosol)

48. ITPcytidine 5-phosphotransferase, EC 2.7.4.14
   Cytidine + ITP(3-) -> CMP + proton + IDP(3-)  (cytosol)
   Genes: ERR1203932.contigs.RAST.CDS.2227

49. Nucleoside-Diphosphate Kinase (ATP:IDP), EC 2.7.4.6
   ATP + IDP(3-) <-> ADP + ITP(3-)  (cytosol)
   Genes: ERR1203932.contigs.RAST.CDS.2552

50. Deoxyadenosine Deaminase, EC 3.5.4.4
   2-deoxyadenosine + Water + proton -> Deoxyinosine + Ammonium  (cytosol)
   Genes: ERR1203932.contigs.RAST.CDS.933

51. Deoxyadenosine Kinase, EC 2.7.1.145, 2.7.1.74, 2.7.1.76
   ATP + 2-deoxyadenosine -> ADP + dAMP(2-) + proton  (cytosol)
   Genes: ERR1203932.contigs.RAST.CDS.544 and ERR1203932.contigs.RAST.CDS.544

52. 5-Nucleotidase (dAMP), EC 3.1.3.5, 3.1.3.89
   dAMP(2-) + Water -> 2-deoxyadenosine + hydrogenphosphate  (cytosol)
   Genes: ERR1203932.contigs.RAST.CDS.2572 or ERR1203932.contigs.RAST.CDS.2573

53. 5-Nucleotidase (dGMP), EC 3.1.3.5, 3.1.3.89
   dGMP + Water -> Deoxyguanosine + hydrogenphosphate  (cytosol)
   Genes: ERR1203932.contigs.RAST.CDS.2572 or ERR1203932.contigs.RAST.CDS.2573

54. ATP:Deoxyguanosine 5-Phosphotransferase, EC 2.7.1.113
   ATP + Deoxyguanosine -> ADP + dGMP + proton  (cytosol)
   Genes: ERR1203932.contigs.RAST.CDS.544 and ERR1203932.contigs.RAST.CDS.544

Subsystem: Nucleotide interconversion